One subsystem of Salmonella_typhimurium_LT2_SEED_model (yw595/SEED), a genome-scale metabolic model of Salmonella enterica subsp. enterica serovar Typhimurium str. LT2: 14 reactions and 14 genes.

1. (S)-malate:NAD+ oxidoreductase, EC 1.1.1.299, 1.1.1.37
   NAD + L-Malate <=> NADH + Oxaloacetate + H+  (cytosol)
   Genes: peg.3245

2. Citrate oxaloacetate-lyase ((pro-3S)-CH2COO- -> acetyl-CoA), EC 2.3.3.3
   H2O + Acetyl-CoA + Oxaloacetate => CoA + H+ + Citrate  (cytosol)
   Genes: peg.703

3. citrate hydro-lyase, EC 4.2.1.3
   Citrate <=> Isocitrate  (cytosol)
   Genes: (peg.156) or (peg.1658)

4. Isocitrate:NADP+ oxidoreductase (decarboxylating), EC 1.1.1.42
   NADP + Isocitrate <=> NADPH + H+ + Oxalosuccinate  (cytosol)
   Genes: peg.1199

5. Oxalosuccinate:NADP+ oxidoreductase (decarboxylating), EC 1.1.1.42
   H+ + Oxalosuccinate => CO2 + 2-Oxoglutarate  (cytosol)
   Genes: peg.1199

6. 2-Oxoglutarate:Thiamin diphosphate 2-oxidoreductase(decarboxylating, EC 1.2.4.2
   2-Oxoglutarate + TPP + H+ => CO2 + 3-Carboxy-1-hydroxypropyl-ThPP  (cytosol)
   Genes: peg.709

7. 3-Carboxy-1-hydroxypropyl-ThPP:lipoamde, EC 1.2.4.2
   Lipoamide + 3-Carboxy-1-hydroxypropyl-ThPP <=> TPP + S-Succinyldihydrolipoamide  (cytosol)
   Genes: peg.709

8. succinyl-CoA:enzyme N6-(dihydrolipoyl)lysine S-succinyltransferase, EC 2.3.1.61
   Succinyl-CoA + Dihydrolipoamide <=> CoA + S-Succinyldihydrolipoamide  (cytosol)
   Genes: peg.710

9. isocitrate hydro-lyase, EC 4.2.1.3
   Isocitrate <=> H2O + cis-Aconitate  (cytosol)
   Genes: (peg.156) or (peg.1658)

10. citrate hydro-lyase, EC 4.2.1.3
   Citrate <=> H2O + cis-Aconitate  (cytosol)
   Genes: (peg.156) or (peg.1658)

11. Citrate oxaloacetate-lyase ((pro-3S)-CH2COO- -->acetate), EC 4.1.3.6
   Citrate <=> Acetate + Oxaloacetate  (cytosol)
   Genes: peg.601 and peg.602

12. (S)-Malate hydro-lyase, EC 4.2.1.2
   L-Malate <=> H2O + Fumarate  (cytosol)
   Genes: peg.1420 and peg.1421

13. Succinate:CoA ligase (ADP-forming), EC 6.2.1.5
   ATP + CoA + Succinate <=> ADP + Phosphate + Succinyl-CoA  (cytosol)
   Genes: peg.711 and peg.712

14. Dihydrolipoamide:NAD+ oxidoreductase, EC 1.8.1.4
   NAD + Dihydrolipoamide <=> NADH + H+ + Lipoamide  (cytosol)
   Genes: peg.152

Genes: peg.1199, peg.156, peg.1658, peg.3245, peg.1420, peg.1421, peg.703, peg.711, peg.712, peg.601, peg.602, peg.152, peg.710, peg.709

Subsystem: TCA Cycle